Transport in an organism or community that the file does not name
Subsystem of iWV1314_M (Fxe/biomodels), a genome-scale metabolic model of an organism or community that the file does not name. It holds 203 reactions and 86 genes.
The model file names no subsystems; reactions are grouped by the subsystem or pathway that their identifiers have in BiGG, VMH, KEGG or MetaCyc, so a group may be only a fragment of its pathway.

- hydrogen peroxide [peroxisome] ⇌ hydrogen peroxide [cytoplasm]. H2O2 peroxisomal membrane transport, no gene assigned.
- (-)-ureidoglycolate [cytoplasm] → (-)-ureidoglycolate [peroxisome]. Ureidoglycolate peroxisomal membrane transport, no gene assigned.
- xanthine [peroxisome] ⇌ xanthine [cytoplasm]. Xanthine peroxisomal membrane transport, no gene assigned.
- oxaloacetate [peroxisome] ⇌ oxaloacetate [cytoplasm]. Oxaloacetate peroxisomal membrane transport, no gene assigned.
- oxaloacetate [cytoplasm] ⇌ oxaloacetate [mitochondrion]. Mitochondrial oxaloacetate carrier, encoded by AO090120000354.
- oxaloacetate [extracellular] ⇌ oxaloacetate [cytoplasm]. Oxaloacetate plasma membrane transport, no gene assigned.
- glycoaldehyde [peroxisome] ⇌ glycoaldehyde [cytoplasm]. Glycoaldehyde peroxisomal membrane transport, no gene assigned.
- propionyl-CoA [peroxisome] ⇌ propionyl-CoA [cytoplasm]. Propanoyl-CoA peroxisomal membrane transport, no gene assigned.
- pyruvate [peroxisome] → pyruvate [cytoplasm]. Pyruvate peroxisomal membrane transport, no gene assigned.
- pyruvate [cytoplasm] → pyruvate [mitochondrion]. Mitochondrial pyruvate carrier, no gene assigned.
- pyruvate [extracellular] ⇌ pyruvate [cytoplasm]. Pyruvate plasma membrane transport, no gene assigned.
- urea [peroxisome] ⇌ urea [cytoplasm]. Urea active transporter, encoded by AO090003000854.
- dihydrofolate [cytoplasm] ⇌ dihydrofolate [mitochondrion]. Dihydrofolate mitochondrial membrane transport, no gene assigned.
- sn-glycerol 3-phosphate [cytoplasm] → sn-glycerol 3-phosphate [mitochondrion]. Glycerol phosphate shuttle, no gene assigned.
- L-citrulline [mitochondrion] ⇌ L-citrulline [cytoplasm]. Citrulline mitochondrial membrane transport, no gene assigned.
- L-leucine [mitochondrion] ⇌ L-leucine [cytoplasm]. Leucine mitochondrial membrane transport, no gene assigned.
- (S)-3-hydroxy-3-methylglutaryl-CoA [cytoplasm] ⇌ (S)-3-hydroxy-3-methylglutaryl-CoA [mitochondrion]. (S)-3-Hydroxy-3-methylglutaryl-CoA mitochondrial membrane transport, no gene assigned.
- FAD [cytoplasm] + FMN [mitochondrion] → FAD [mitochondrion] + FMN [cytoplasm]. FAD transport protein, no gene assigned.
- FMN [extracellular] ⇌ FMN [cytoplasm]. FMN plasma membrane transport, no gene assigned.
- O-acetylcarnitine [cytoplasm] + carnitine [mitochondrion] → O-acetylcarnitine [mitochondrion] + carnitine [cytoplasm]. Carnitine carrier, encoded by AO090103000383.
- mannans [extracellular] → mannans [cytoplasm]. Mannan plasma membrane transport, no gene assigned.
- starch [extracellular] → starch [cytoplasm]. Starch plasma membrane transport, no gene assigned.
- L-alanine [extracellular] → L-alanine [cytoplasm]. Amino acid permease, encoded by AO090005000114.
- xylans [extracellular] → xylans [cytoplasm]. Xylan plasma membrane transport, no gene assigned.
- allantoate [peroxisome] ⇌ allantoate [cytoplasm]. Allantoate transporter, encoded by AO090003000496.
- CO2 [peroxisome] ⇌ CO2 [cytoplasm]. CO2 peroxisomal membrane transport, no gene assigned.
- H2O [peroxisome] ⇌ H2O [cytoplasm]. H2O peroxisomal membrane transport, no gene assigned.
- oxygen [peroxisome] ⇌ oxygen [cytoplasm]. O2 peroxisomal membrane transport, no gene assigned.
- succinate [peroxisome] ⇌ succinate [cytoplasm]. Succinate peroxisomal membrane transport, no gene assigned.
- (S)-malate [cytoplasm] + succinate [mitochondrion] ⇌ (S)-malate [mitochondrion] + succinate [cytoplasm]. Dicarboxylate carrier, encoded by AO090026000334.
- 2-oxoglutarate [mitochondrion] + (S)-malate [cytoplasm] ⇌ 2-oxoglutarate [cytoplasm] + (S)-malate [mitochondrion]. Malate shuttle, no gene assigned.
- 2-oxoglutarate [mitochondrion] ⇌ 2-oxoglutarate [cytoplasm]. 2-oxoglutarate mitochondrial membrane transport, no gene assigned.
- 2-oxoglutarate [extracellular] ⇌ 2-oxoglutarate [cytoplasm]. 2-oxoglutarate plasma membrane transport, no gene assigned.
- (S)-malate [mitochondrion] ⇌ (S)-malate [cytoplasm]. Malate mitochondrial membrane transport, no gene assigned.
- (S)-malate [cytoplasm] + phosphate [mitochondrion] ⇌ (S)-malate [mitochondrion] + phosphate [cytoplasm]. Dicarboxylate carrier, encoded by AO090026000334.
- citrate [mitochondrion] + (S)-malate [cytoplasm] ⇌ citrate [cytoplasm] + (S)-malate [mitochondrion]. Citrate/malate mitochondrial membrane transport, no gene assigned.
- citrate [cytoplasm] + isocitrate [mitochondrion] ⇌ citrate [mitochondrion] + isocitrate [cytoplasm]. Citrate transport protein, encoded by AO090020000012.
- citrate [cytoplasm] + phosphoenolpyruvate [mitochondrion] ⇌ citrate [mitochondrion] + phosphoenolpyruvate [cytoplasm]. Citrate transport protein, encoded by AO090020000012.
- citrate [mitochondrion] ⇌ citrate [cytoplasm]. Citrate mitochondrial membrane transport, no gene assigned.
- citrate [extracellular] ⇌ citrate [cytoplasm]. Citrate plasma membrane transport, no gene assigned.
- isocitrate [cytoplasm] + (S)-malate [peroxisome] → isocitrate [peroxisome] + (S)-malate [cytoplasm]. Isocitrate/malate peroxisomal membrane transport, no gene assigned.
- isocitrate [mitochondrion] + (S)-malate [cytoplasm] → isocitrate [cytoplasm] + (S)-malate [mitochondrion]. Isocitrate/malate mitochondrial membrane transport, no gene assigned.
- isocitrate [mitochondrion] ⇌ isocitrate [cytoplasm]. Isocitrate mitochondrial membrane transport, no gene assigned.
- isocitrate [extracellular] ⇌ isocitrate [cytoplasm]. Isocitrate plasma membrane transport, no gene assigned.
- (S)-malate [extracellular] ⇌ (S)-malate [cytoplasm]. Malate plasma membrane transport, no gene assigned.
- phosphate [mitochondrion] + succinate [cytoplasm] → phosphate [cytoplasm] + succinate [mitochondrion]. Dicarboxylate carrier, encoded by AO090026000334.
- succinate [mitochondrion] ⇌ succinate [cytoplasm]. Succinate mitochondrial membrane transport, no gene assigned.
- fumarate [mitochondrion] + succinate [cytoplasm] → fumarate [cytoplasm] + succinate [mitochondrion]. Succinate/fumarate antiporter, encoded by AO090102000125.
- FADH2 [mitochondrion] + fumarate [cytoplasm] → FAD [mitochondrion] + succinate [cytoplasm]. Fumarate reductase (flavoprotein subunit), encoded by AO090003000831.
- succinate [extracellular] ⇌ succinate [cytoplasm]. Succinate plasma membrane transport, no gene assigned.
- fumarate [mitochondrion] ⇌ fumarate [cytoplasm]. Fumarate mitochondrial membrane transport, no gene assigned.
- fumarate [extracellular] ⇌ fumarate [cytoplasm]. Fumarate plasma membrane transport, no gene assigned.
- (S)-malate [peroxisome] → (S)-malate [cytoplasm]. Malic acid transport protein, encoded by AO090005000361.
- 5-hydroxyisourate [peroxisome] ⇌ 5-hydroxyisourate [cytoplasm]. 3-hydroxy-isobutyrate peroxisomal membrane transport, no gene assigned.
- 2-oxoglutarate [peroxisome] → 2-oxoglutarate [cytoplasm]. 2-oxoglutarate peroxisomal membrane transport, no gene assigned.
- glycine [mitochondrion] ⇌ glycine [cytoplasm]. Glycine mitochondrial membrane transport, no gene assigned.
- L-serine [mitochondrion] ⇌ L-serine [cytoplasm]. Serine mitochondrial membrane transport, no gene assigned.
- S-adenosyl-L-methionine [cytoplasm] ⇌ S-adenosyl-L-methionine [mitochondrion]. S-Adenosyl-L-methionine mitochondrial membrane transport, no gene assigned.
- S-adenosyl-L-homocysteine [cytoplasm] ⇌ S-adenosyl-L-homocysteine [mitochondrion]. S-Adenosyl-L-homocysteine mitochondrial membrane transport, no gene assigned.
- ADP [cytoplasm] + ATP [mitochondrion] + phosphate [cytoplasm] → ADP [mitochondrion] + ATP [cytoplasm] + hydrogen [mitochondrion] + phosphate [mitochondrion]. Mitochondrial ADP/ATP carrier proteins, encoded by AO090009000405.
- L-isoleucine [mitochondrion] ⇌ L-isoleucine [cytoplasm]. Isoleucine mitochondrial membrane transport, no gene assigned.
- L-valine [mitochondrion] ⇌ L-valine [cytoplasm]. Valine mitochondrial membrane transport, no gene assigned.
- L-asparagine [extracellular] → L-asparagine [cytoplasm]. Amino acid permease, encoded by AO090005000114.
- L-aspartate [extracellular] → L-aspartate [cytoplasm]. Amino acid permease, encoded by AO090005000114.
- L-aspartate [mitochondrion] + L-glutamate [cytoplasm] ⇌ L-aspartate [cytoplasm] + L-glutamate [mitochondrion]. Aspartate shuttle, no gene assigned.
- L-glutamate [cytoplasm] ⇌ L-glutamate [mitochondrion]. Glutamate carrier, no gene assigned.
- D-galactonate [extracellular] ⇌ D-galactonate [cytoplasm]. D-Galactonate plasma membrane transport, no gene assigned.
- choline [extracellular] → choline [cytoplasm]. Choline transport protein, encoded by AO090009000552.
- choline [cytoplasm] + FAD [mitochondrion] → betaine aldehyde [cytoplasm] + FADH2 [mitochondrion]. Choline dehydrogenase, encoded by AO090120000309.
- uracil [extracellular] → uracil [cytoplasm]. Uracil permease, encoded by AO090012000565.
- cytosine [extracellular] → cytosine [cytoplasm]. Purine-cytosine permease, encoded by AO090011000649.
- guanine [extracellular] → guanine [cytoplasm]. Purine-cytosine permease, encoded by AO090011000649.
- adenine [extracellular] → adenine [cytoplasm]. Purine-cytosine permease, encoded by AO090011000649.
- H2O [extracellular] ⇌ H2O [cytoplasm]. H2O plasma membrane transport, no gene assigned.
- D-sorbitol [extracellular] ⇌ D-sorbitol [cytoplasm]. Sorbitol plasma membrane transport, no gene assigned.
- D-mannitol [extracellular] ⇌ D-mannitol [cytoplasm]. Mannitol plasma membrane transport, no gene assigned.
- myo-inositol [extracellular] → myo-inositol [cytoplasm]. Myo-inositol transporter, encoded by AO090120000021.
- melibiose [extracellular] → melibiose [cytoplasm]. Melibiose plasma membrane transport, no gene assigned.
- L-sorbose [extracellular] → L-sorbose [cytoplasm]. Sorbose plasma membrane transport, no gene assigned.
- N-acetyl-D-glucosamine [extracellular] → N-acetyl-D-glucosamine [cytoplasm]. N-acetylglucosamine plasma membrane transport, no gene assigned.
- 5,10-methenyltetrahydrofolate [mitochondrion] ⇌ 5,10-methenyltetrahydrofolate [cytoplasm]. 5,10-Methenyltetrahydrofolate mitochondrial membrane transport, no gene assigned.
- acetaldehyde [cytoplasm] ⇌ acetaldehyde [mitochondrion]. Acetaldehyde mitochondrial membrane transport, no gene assigned.
- sulfite [extracellular] → sulfite [cytoplasm]. H2SO3 plasma membrane transport, no gene assigned.
- sulfate [extracellular] → sulfate [cytoplasm]. Sulfate transporter, encoded by AO090003000798.
- oxygen [extracellular] → oxygen [cytoplasm]. O2 plasma membrane transport, no gene assigned.
- phosphate [extracellular] → phosphate [cytoplasm]. H3PO4 plasma membrane transport, no gene assigned.
- NH3 [extracellular] → NH3 [cytoplasm]. Ammonium transporter, encoded by AO090038000314.
- nitrate [extracellular] → nitrate [cytoplasm]. Nitrate permease, encoded by AO090012000623.
- NADPH [cytoplasm] + ubiquinone [mitochondrion] → NADP(+) [cytoplasm] + ubiquinol [mitochondrion]. NAD(P)H oxidase, encoded by AO090003000460.
- L-xylulose [extracellular] → L-xylulose [cytoplasm]. L-Xylulose plasma membrane transport, no gene assigned.
- D-xylose [extracellular] → D-xylose [cytoplasm]. D-Xylose plasma membrane transport, no gene assigned.
- D-xylulose [extracellular] → D-xylulose [cytoplasm]. D-Xylulose plasma membrane transport, no gene assigned.
- glycerol [extracellular] ⇌ glycerol [cytoplasm]. Glycerol plasma membrane transport, no gene assigned.
- D-arabinose [extracellular] → D-arabinose [cytoplasm]. Arabinose plasma membrane transport, no gene assigned.
- L-arabinose [extracellular] → L-arabinose [cytoplasm]. L-arabinose plasma membrane transport, no gene assigned.
- lactose [extracellular] → lactose [cytoplasm]. Lactose plasma membrane transport, no gene assigned.
- ubiquinone [mitochondrion] + spermidine [cytoplasm] → trimethylenediamine [cytoplasm] + ubiquinol [mitochondrion]. Deoxyhypusine synthase, encoded by AO090003001350.
- CO2 [extracellular] ⇌ CO2 [cytoplasm]. CO2 plasma membrane transport, no gene assigned.
- 5,10-methylenetetrahydrofolate [cytoplasm] ⇌ 5,10-methylenetetrahydrofolate [mitochondrion]. 5,10-Methylenetetrahydrofolate mitochondrial membrane transport, no gene assigned.
- 10-formyltetrahydrofolate [cytoplasm] ⇌ 10-formyltetrahydrofolate [mitochondrion]. Formyltetrahydrofolate mitochondrial membrane transport, no gene assigned.
- (2S)-2-isopropyl-3-oxosuccinate [mitochondrion] ⇌ (2S)-2-isopropyl-3-oxosuccinate [cytoplasm]. 3-Carboxy-4-methyl-2-oxopentanoate mitochondrial membrane transport, no gene assigned.
- L-threonine [mitochondrion] ⇌ L-threonine [cytoplasm]. Mitochondrial L-Threonine carrier, no gene assigned.
- L-kynurenine [mitochondrion] ⇌ L-kynurenine [cytoplasm]. L-Kynurenine mitochondrial membrane transport, no gene assigned.
- carbamoyl phosphate [mitochondrion] ⇌ carbamoyl phosphate [cytoplasm]. Carbamoyl phosphate mitochondrial membrane transport, no gene assigned.
- (S)-dihydroorotate [mitochondrion] ⇌ (S)-dihydroorotate [cytoplasm]. Dihydroorotate mitochondrial membrane transport, no gene assigned.
- 3-hydroxykynurenine [mitochondrion] ⇌ 3-hydroxykynurenine [cytoplasm]. 3-Hydroxykynurenine mitochondrial membrane transport, no gene assigned.
- tetrahydrofolate [cytoplasm] ⇌ tetrahydrofolate [mitochondrion]. Tetrahydrofolate mitochondrial membrane transport, no gene assigned.
- orotate [mitochondrion] ⇌ orotate [cytoplasm]. Orotate mitochondrial membrane transport, no gene assigned.
- L-proline [extracellular] → L-proline [cytoplasm]. Amino acid permease, encoded by AO090005000114.
- L-phenylalanine [extracellular] → L-phenylalanine [cytoplasm]. Amino acid permease, encoded by AO090005000114.
- L-ribulose [extracellular] → L-ribulose [cytoplasm]. L-Ribulose plasma membrane transport, no gene assigned.
- propionate [extracellular] ⇌ propionate [cytoplasm]. Propanoate plasma membrane transport, no gene assigned.
- propionate [cytoplasm] ⇌ propionate [mitochondrion]. Propanoate mitochondria membrane transporter, no gene assigned.
- tartrate [extracellular] ⇌ tartrate [cytoplasm]. Tartrate plasma membrane transport, no gene assigned.
- D-gluconate [extracellular] ⇌ D-gluconate [cytoplasm]. D-Gluconate plasma membrane transport, no gene assigned.
- galactitol [extracellular] ⇌ galactitol [cytoplasm]. Galactitol plasma membrane transport, no gene assigned.
- D-glucono-1,5-lactone [extracellular] ⇌ D-glucono-1,5-lactone [cytoplasm]. D-Glucono-1,5-lactone plasma membrane transport, no gene assigned.
- tagatose [extracellular] → tagatose [cytoplasm]. Tagatose plasma membrane transport, no gene assigned.
- riboflavin [extracellular] ⇌ riboflavin [cytoplasm]. Riboflavin plasma membrane transport, no gene assigned.
- D-mannose [extracellular] → D-mannose [cytoplasm]. MFS monosaccharide transporter, encoded by AO090020000259.
- D-ribose [extracellular] → D-ribose [cytoplasm]. Ribose plasma membrane transport, no gene assigned.
- alpha,alpha-trehalose [extracellular] ⇌ alpha,alpha-trehalose [cytoplasm]. Trehalose plasma membrane transport, no gene assigned.
- 2-isopropylmalate [cytoplasm] ⇌ 2-isopropylmalate [mitochondrion]. Mitochondrial 2-Isopropylmalate carrier, no gene assigned.
- 2-keto-3-methyl-valerate [cytoplasm] ⇌ 2-keto-3-methyl-valerate [mitochondrion]. Mitochondrial 2-keto-3-methyl-valerate carrier, no gene assigned.
- phosphate [cytoplasm] ⇌ phosphate [mitochondrion]. Mitochondrial phosphate carrier, encoded by AO090005001192.
- (R)-3-methyl-2-oxobutanoate [cytoplasm] ⇌ (R)-3-methyl-2-oxobutanoate [mitochondrion]. Mitochondrial 2-Oxoisovalerate carrier, no gene assigned.
- NH3 [cytoplasm] ⇌ NH3 [mitochondrion]. NH3 mitochondrial membrane transport, no gene assigned.
- L-ornithine [cytoplasm] ⇌ L-ornithine [mitochondrion]. Mitochondrial ornithine carrier, no gene assigned.
- L-tyrosine [extracellular] → L-tyrosine [cytoplasm]. Amino acid permease, encoded by AO090005000114.
- L-tryptophan [extracellular] → L-tryptophan [cytoplasm]. Amino acid permease, encoded by AO090005000114.
- glycogen [extracellular] → glycogen [cytoplasm]. Glycogen plasma membrane transport, no gene assigned.
- 1,3-beta-D-glucan [extracellular] ⇌ 1,3-beta-D-glucan [cytoplasm]. 1,3-beta-D-Glucan plasma membrane transport, no gene assigned.
- chitobiose [extracellular] → chitobiose [cytoplasm]. Chitobiose plasma membrane transport, no gene assigned.
- chitosan [extracellular] → chitosan [cytoplasm]. Chitosan plasma membrane transport, no gene assigned.
- L-dopaquinone [extracellular] ⇌ L-dopaquinone [cytoplasm]. Dopaquinone plasma membrane transport, no gene assigned.
- CO2 [cytoplasm] ⇌ CO2 [mitochondrion]. CO2 mitochondrial membrane transport, no gene assigned.
- oxalate [extracellular] ⇌ oxalate [cytoplasm]. Oxalate plasma membrane transport, no gene assigned.
- oxygen [cytoplasm] ⇌ oxygen [mitochondrion]. O2 mitochondrial membrane transport, no gene assigned.
- H2O [cytoplasm] ⇌ H2O [mitochondrion]. H2O mitochondrial membrane transport, no gene assigned.
- L-arginine [extracellular] → L-arginine [cytoplasm]. Amino acid permease, encoded by AO090005000114.
- L-valine [extracellular] → L-valine [cytoplasm]. Amino acid permease, encoded by AO090005000114.
- L-serine [extracellular] → L-serine [cytoplasm]. Amino acid permease, encoded by AO090005000114.
- 6 cellulose [extracellular] + 6 H2O [extracellular] → cellobiose [extracellular] + cellotriose [extracellular] + alpha-D-glucose [cytoplasm]. Cellulose 1,4-beta-cellobiosidase, encoded by AO090012000941.
- cellobiose [extracellular] ⇌ cellobiose [cytoplasm]. Cellobiose plasma membrane transport, no gene assigned.
- alpha-D-glucose [cytoplasm] ⇌ 0.33333 alpha-D-glucose [extracellular] + 0.66667 beta-D-glucose [extracellular]. Spontaneous conversion, no gene assigned.
- alpha-D-glucose [extracellular] → alpha-D-glucose [cytoplasm]. MFS monosaccharide transporter, encoded by AO090020000259.
- beta-D-glucose [extracellular] → beta-D-glucose [cytoplasm]. MFS monosaccharide transporter, encoded by AO090020000259.
- coproporphyrinogen III [mitochondrion] + oxygen [mitochondrion] → 2 CO2 [mitochondrion] + 2 H2O [mitochondrion] + protoporphyrinogen [cytoplasm]. Coproporphyrinogen III oxidase, encoded by AO090012000998.
- oxygen [mitochondrion] + protoporphyrinogen [cytoplasm] → H2O [mitochondrion] + protoporphyrin [mitochondrion]. Protoporphyrinogen oxidase, encoded by AO090001000500.
- sodium [extracellular] ⇌ hydrogen [extracellular] + sodium [cytoplasm]. Na+/H+ exchanger, encoded by AO090102000102.
- hydrogen [extracellular] + potassium [extracellular] ⇌ potassium [cytoplasm]. Potassium ion transporter, encoded by AO090102000343.
- ATP [mitochondrion] + H2O [mitochondrion] + 3.87 H(+) [mitochondrion] + potassium [cytoplasm] → ADP [mitochondrion] + 3.87 H(+) (energy metabolism) [cytoplasm] + potassium [mitochondrion] + phosphate [mitochondrion]. H+/K+-exchanging ATPase, encoded by AO090038000088 and AO090005000141.
- ATP [mitochondrion] + H2O [mitochondrion] + 3.87 H(+) [mitochondrion] ⇌ ADP [mitochondrion] + 3.87 H(+) (energy metabolism) [cytoplasm] + phosphate [mitochondrion]. H+-exporting ATPase, encoded by AO090005000842 and AO090020000403 and AO090102000565.
- ethanol [extracellular] ⇌ ethanol [cytoplasm]. Ethanol plasma membrane transport, no gene assigned.
- ethanol [cytoplasm] ⇌ ethanol [mitochondrion]. Ethanol mitochondrial membrane transport, no gene assigned.
- methanol [extracellular] ⇌ methanol [cytoplasm]. Methanol plasma membrane transport, no gene assigned.
- acetate [extracellular] ⇌ acetate [cytoplasm]. Acetate plasma membrane transport, no gene assigned.
- acetate [cytoplasm] ⇌ acetate [mitochondrion]. Acetate mitochondrial membrane transport, no gene assigned.
- formate [extracellular] ⇌ formate [cytoplasm]. Formate plasma membrane transport, no gene assigned.
- formate [cytoplasm] ⇌ formate [mitochondrion]. Formate mitochondrial membrane transport, no gene assigned.
- (S)-lactate [extracellular] ⇌ (S)-lactate [cytoplasm]. L-Lactate plasma membrane transport, no gene assigned.
- (R)-lactate [extracellular] ⇌ (R)-lactate [cytoplasm]. Lactate plasma membrane transport, no gene assigned.
- ATP [cytoplasm] → ADP [cytoplasm] + maltose [extracellular] + phosphate [cytoplasm]. Uptake of Maltose, no gene assigned. Closed in the default model.
- maltose [extracellular] → maltose [cytoplasm]. Maltase permease, encoded by AO090038000233.
- gamma-aminobutyrate [extracellular] → gamma-aminobutyrate [cytoplasm]. Gaba specific permease, encoded by AO090011000204.
- L-lysine [extracellular] → L-lysine [cytoplasm]. Amino acid permease, encoded by AO090005000114.
- L-threonine [extracellular] → L-threonine [cytoplasm]. Amino acid permease, encoded by AO090005000114.
- D-galactose [extracellular] → D-galactose [cytoplasm]. MFS monosaccharide transporter, encoded by AO090020000259.
- D-glucose [cytoplasm] + FAD [mitochondrion] → FADH2 [mitochondrion] + D-glucono-1,5-lactone [cytoplasm]. Glucose dehydrogenase, no gene assigned.
- chitin [extracellular] ⇌ chitin [cytoplasm]. Chitin plasma membrane transport, no gene assigned.
- L-dopa [extracellular] ⇌ L-dopa [cytoplasm]. L-Dopa plasma membrane transport, no gene assigned.
- D-galacturonate [extracellular] ⇌ D-galacturonate [cytoplasm]. D-Galacturonate plasma membrane transport, no gene assigned.
- hydrogen peroxide [extracellular] ⇌ hydrogen peroxide [cytoplasm]. Hydrogen peroxide plasma membrane transport, no gene assigned.
- L-cysteine [extracellular] → L-cysteine [cytoplasm]. Amino acid permease, encoded by AO090005000114.
- glycine [extracellular] → glycine [cytoplasm]. Amino acid permease, encoded by AO090005000114.
- FAD [mitochondrion] + NADH [cytoplasm] → FADH2 [mitochondrion] + NAD(+) [cytoplasm]. NADH dehydrogenase (FAD-containing subunit), encoded by AO090003001115 and AO090011000782 and AO090001000553 and AO090026000229 and AO090001000661 and AO090011000578 and AO090003001313 and AO090102000645 and AO090012000402 and AO090011000502 and AO090103000199 and AO090672000005 and AO090001000459 and AO090001000300 and AO090003000400 and AO090001000657 and AO090011000358 and ZY083011.
- NADH [cytoplasm] + ubiquinone [mitochondrion] → NAD(+) [cytoplasm] + ubiquinol [mitochondrion]. NADH dehydrogenase (ubiquinone), encoded by AO090003001115 and AO090011000782 and AO090001000553 and AO090026000229 and AO090001000661 and AO090011000578 and AO090003001313 and AO090102000645 and AO090012000402 and AO090011000502 and AO090103000199 and AO090672000005 and AO090001000459 and AO090001000300 and AO090003000400 and ZY006639 and ZY081278 and ZY083531 and ZY087692.
- 4 H(+) [mitochondrion] + NADH [mitochondrion] + ubiquinone [mitochondrion] → 4 H(+) (energy metabolism) [cytoplasm] + NAD(+) [mitochondrion] + ubiquinol [mitochondrion]. NADH dehydrogenase (ubiquinone), encoded by AO090003001115 and AO090011000782 and AO090001000553 and AO090026000229 and AO090001000661 and AO090011000578 and AO090003001313 and AO090102000645 and AO090012000402 and AO090011000502 and AO090103000199 and AO090672000005 and AO090001000459 and AO090001000300 and AO090003000400 and ZY006639 and ZY081278 and ZY083531 and ZY087692.
- D-fructose [extracellular] → D-fructose [cytoplasm]. MFS monosaccharide transporter, encoded by AO090020000259.
- FADH2 [mitochondrion] + lanosterol [cytoplasm] + oxygen [cytoplasm] → FAD [mitochondrion] + 4,4-dimethylcholesta-8,14,24-trienol [cytoplasm]. Sterol 14-demethylase, encoded by AO090003000205.
- FAD [mitochondrion] + 2-methylbutanoyl-CoA [cytoplasm] → FADH2 [mitochondrion] + 2-methylcrotonoyl-CoA [cytoplasm]. Acyl-CoA dehydrogenase, encoded by AO090005001248.
- L-glutamine [extracellular] → L-glutamine [cytoplasm]. Amino acid permease, encoded by AO090005000114.
- L-glutamate [extracellular] → L-glutamate [cytoplasm]. Amino acid permease, encoded by AO090005000114.
- H2O [extracellular] + alpha,alpha-trehalose [extracellular] → 2 alpha-D-glucose [cytoplasm]. Trehalase, encoded by AO090120000052.
- FAD [mitochondrion] + sn-glycerol 3-phosphate [cytoplasm] → FADH2 [mitochondrion] + glycerone phosphate [cytoplasm]. Glycerol-3-phosphate dehydrogenase, encoded by AO090005001646.
- L-isoleucine [extracellular] → L-isoleucine [cytoplasm]. Amino acid permease, encoded by AO090005000114.
- L-histidine [extracellular] → L-histidine [cytoplasm]. Amino acid permease, encoded by AO090005000114.
- D-arabinitol [extracellular] ⇌ D-arabinitol [cytoplasm]. D-Arabitol plasma membrane transport, no gene assigned.
- D-ribulose [extracellular] → D-ribulose [cytoplasm]. D-Ribulose plasma membrane transport, no gene assigned.
- xylitol [extracellular] ⇌ xylitol [cytoplasm]. Xylitol plasma membrane transport, no gene assigned.
- L-leucine [extracellular] → L-leucine [cytoplasm]. Amino acid permease, encoded by AO090005000114.
- L-methionine [extracellular] → L-methionine [cytoplasm]. Amino acid permease, encoded by AO090005000114.
- ATP [mitochondrion] + calcium [cytoplasm] + H2O [mitochondrion] + 3.87 H(+) [mitochondrion] → ADP [mitochondrion] + calcium [mitochondrion] + 3.87 H(+) (energy metabolism) [cytoplasm] + phosphate [mitochondrion]. Ca2+-transporting ATPase, encoded by AO090001000706 and AO090003000051 and AO090701000406 and AO090038000322 and AO090005000799 and AO090003000614.
- ATP [mitochondrion] + H2O [mitochondrion] + 3.87 H(+) [mitochondrion] + sodium [cytoplasm] → ADP [mitochondrion] + 3.87 H(+) (energy metabolism) [cytoplasm] + sodium [mitochondrion] + phosphate [mitochondrion]. Na+-exporting ATPase, encoded by AO090023000590 and AO090009000591.
- ATP [mitochondrion] + copper [cytoplasm] + H2O [mitochondrion] + 3.87 H(+) [mitochondrion] → ADP [mitochondrion] + copper [mitochondrion] + 3.87 H(+) (energy metabolism) [cytoplasm] + phosphate [mitochondrion]. Cu2+-exporting ATPase, encoded by AO090009000330 and AO090012000848.
- ATP [mitochondrion] + H2O [mitochondrion] + phosphatidylglycerol [mitochondrion] → ADP [mitochondrion] + phosphatidylglycerol [cytoplasm] + phosphate [mitochondrion]. Phospholipid-translocating ATPase, encoded by AO090011000813 and AO090120000088 and AO090003001200 and AO090701000148.
- ATP [mitochondrion] + H2O [mitochondrion] + phosphatidylserine [mitochondrion] → ADP [mitochondrion] + phosphate [mitochondrion] + phosphatidylserine [cytoplasm]. Phospholipid-translocating ATPase, encoded by AO090011000813 and AO090120000088 and AO090003001200 and AO090701000148.
- ATP [mitochondrion] + H2O [mitochondrion] + phosphatidylethanolamines [mitochondrion] → ADP [mitochondrion] + phosphatidylethanolamines [cytoplasm] + phosphate [mitochondrion]. Phospholipid-translocating ATPase, encoded by AO090011000813 and AO090120000088 and AO090003001200 and AO090701000148.
- phosphatidate [cytoplasm] → phosphatidate [mitochondrion]. Phosphatidate mitochondrial membrane transport, no gene assigned.
- ATP [mitochondrion] + H2O [mitochondrion] + phosphatidate [mitochondrion] → ADP [mitochondrion] + phosphatidate [cytoplasm] + phosphate [mitochondrion]. Phospholipid-translocating ATPase, encoded by AO090011000813 and AO090120000088 and AO090003001200 and AO090701000148.
- 2 ferricytochrome c [mitochondrion] + NADPH [cytoplasm] → 2 ferrocytochrome c [mitochondrion] + NADP(+) [cytoplasm]. NADPH-cytochrome p-450 reductase, encoded by AO090023000520.
- 2 ferrocytochrome c [mitochondrion] + 4 H(+) [mitochondrion] + 0.5 oxygen [mitochondrion] → 2 ferricytochrome c [mitochondrion] + H2O [mitochondrion] + 4 H(+) (energy metabolism) [cytoplasm]. Cytochrome c oxidase, encoded by AO090010000481 and AO090026000651 and AO090026000421 and ZY007107 and ZY007619 and ZY029203 and ZY029342.
- 2 ferricytochrome c [mitochondrion] + 4 H(+) [mitochondrion] + ubiquinol [mitochondrion] → 2 ferrocytochrome c [mitochondrion] + 4 H(+) (energy metabolism) [cytoplasm] + ubiquinone [mitochondrion]. Ubiquinol-cytochrome c reductase, encoded by AO090010000475 and AO090102000625 and ZY007427.

Genes: AO090003000854, AO090103000383, AO090005000114, AO090003000831, AO090003000496, AO090005000361, AO090009000405, AO090020000012, AO090026000334, AO090120000354, AO090102000125, AO090009000552, AO090012000565, AO090011000649, AO090120000021, AO090003000798, AO090038000314, AO090012000623, AO090102000343, AO090003000460, AO090003001350, AO090120000309, AO090020000259, AO090005001192, AO090012000941, AO090012000998, AO090102000102, AO090011000204, AO090001000500, AO090023000520, AO090003001115, AO090011000782, AO090001000553, AO090026000229, AO090001000661, AO090011000578, AO090003001313, AO090102000645, AO090012000402, AO090011000502, AO090103000199, AO090672000005, AO090001000459, AO090001000300, AO090003000400, AO090001000657, AO090011000358, ZY083011, ZY006639, ZY081278, ZY083531, ZY087692, AO090003000205, AO090005001248, AO090120000052, AO090038000233, AO090005001646, AO090010000481, AO090026000651, AO090026000421, ZY007107, ZY007619, ZY029203, ZY029342, AO090010000475, AO090102000625, ZY007427, AO090001000706, AO090003000051, AO090701000406, AO090038000322, AO090005000799, AO090003000614, AO090023000590, AO090009000591, AO090009000330, AO090012000848, AO090011000813, AO090120000088, AO090003001200, AO090701000148, AO090038000088, AO090005000141, AO090005000842, AO090020000403, AO090102000565